Glutamate metabolism in Desulfovibrio legallii KHC7
Subsystem of EMBL GEMs Desulfovibrio legallii KHC7, a genome-scale metabolic model of Desulfovibrio legallii KHC7. It holds 4 reactions and 5 genes.
The model file names no subsystems; reactions are grouped by the subsystem or pathway that their identifiers have in BiGG, VMH, KEGG or MetaCyc, so a group may be only a fragment of its pathway.

- L-Glutamine + H2O → L-Glutamate + Ammonium in the periplasm. Glutaminase (EC 6.3.5.5), encoded by WP_092153418.1.
- ATP + L-Glutamate + Ammonium → ADP + L-Glutamine + H+ + Phosphate in the cytosol. Glutamine synthetase (EC 6.3.1.2), encoded by WP_092152840.1.
- 2-Oxoglutarate + L-Glutamine + H+ + NADPH → 2 L-Glutamate + NADP+ in the cytosol. Glutamate synthase (NADPH) (EC 1.4.1.13), encoded by WP_092153315.1 and WP_092154563.1.
- L-Glutamate + H2O + NADP+ ⇌ 2-Oxoglutarate + H+ + NADPH + Ammonium in the cytosol. Glutamate dehydrogenase (NADP) (EC 1.4.1.4), encoded by WP_092152625.1.